One subsystem of Lactobacillus plantarum strain FlyG20.2.6 (Tjmoutinho/Lactobacillus), a genome-scale metabolic model of Lactiplantibacillus plantarum: 8 reactions and 8 genes.
The model file names no subsystems; reactions are grouped by the subsystem or pathway that their identifiers have in BiGG, VMH, KEGG or MetaCyc, so a group may be only a fragment of its pathway.

- ATP + Thiamin ⇌ AMP + TPP + H+ in the cytosol. ATP:thiamine diphosphotransferase (EC 2.7.6.2), encoded by 1590_._609_._peg_._2905.
- ATP + H+ + Thiamine phosphate ⇌ ADP + TPP in the cytosol. ATP:thiamin-phosphate phosphotransferase (EC 2.7.4.16), encoded by 1590_._609_._peg_._1876 or 1590_._609_._peg_._1877.
- H2O + Thiamin → H+ + Toxopyrimidine + 4-Methyl-5--2-hydroxyethyl-thiazole in the cytosol. Thiamin hydrolase (EC 3.5.99.2), encoded by 1590_._609_._peg_._498.
- ATP + Toxopyrimidine ⇌ ADP + H+ + 4-Amino-5-phosphomethyl-2-methylpyrimidine in the cytosol. ATP:4-amino-5-hydroxymethyl-2-methylpyrimidine 5-phosphotransferase (EC 2.7.1.49), encoded by 1590_._609_._peg_._396.
- ATP + H+ + 4-Amino-5-phosphomethyl-2-methylpyrimidine ⇌ ADP + 4-Amino-2-methyl-5-diphosphomethylpyrimidine in the cytosol. ATP:4-amino-2-methyl-5-phosphomethylpyrimidine phosphotransferase (EC 2.7.4.7), encoded by 1590_._609_._peg_._396.
- 4-Methyl-5--2-phosphoethyl-thiazole + 4-Amino-2-methyl-5-diphosphomethylpyrimidine ⇌ PPi + Thiamine phosphate in the cytosol. 2-methyl-4-amino-5-hydroxymethylpyrimidine-diphosphate:4-methyl-5-(2-phosphoethyl)-thiazole 2-methyl-4-aminopyridine-5-methenyltransferase (EC 2.5.1.3), encoded by 1590_._609_._peg_._397.
- ATP + 4-Methyl-5--2-hydroxyethyl-thiazole ⇌ ADP + H+ + 4-Methyl-5--2-phosphoethyl-thiazole in the cytosol. ATP:4-methyl-5-(2-hydroxyethyl)-thiazole 2-phosphotransferase (EC 2.7.1.50), encoded by 1590_._609_._peg_._395.
- Pyruvate + H+ + Glyceraldehyde3-phosphate → CO2 + 1-deoxy-D-xylulose5-phosphate in the cytosol. 1-Deoxy-D-xylulose-5-phosphate pyruvate-lyase (carboxylating) (EC 2.2.1.7), encoded by 1590_._609_._peg_._2270.

Subsystem: Thiamine metabolism